Cardiolipin Biosynthesis CL(10:0/a-15:0/i-17:0/20:0) (SMP0179822)

Organism: Homo sapiens
Category: Metabolite Pathway / Metabolic

Description:
Cardiolipin (CL) is an important component of the inner mitochondrial membrane where it constitutes about 20% of the total lipid composition. It is essential for the optimal function of numerous enzymes that are involved in mitochondrial energy metabolism (Wikipedia). Cardiolipin biosynthesis occurs mainly in the mitochondria, but there also exists an alternative synthesis route for CDP-diacylglycerol that takes place in the endoplasmic reticulum. This second route may supplement this pathway. All membrane-localized enzymes are coloured dark green in the image. First, dihydroxyacetone phosphate (or glycerone phosphate) from glycolysis is used by the cytosolic enzyme glycerol-3-phosphate dehydrogenase [NAD(+)] to synthesize sn-glycerol 3-phosphate. Second, the mitochondrial outer membrane enzyme glycerol-3-phosphate acyltransferase esterifies an acyl-group to the sn-1 position of sn-glycerol 3-phosphate to form 1-acyl-sn-glycerol 3-phosphate (lysophosphatidic acid or LPA). Third, the enzyme 1-acyl-sn-glycerol-3-phosphate acyltransferase converts LPA into phosphatidic acid (PA or 1,2-diacyl-sn-glycerol 3-phosphate) by esterifying an acyl-group to the sn-2 position of the glycerol backbone. PA is then transferred to the inner mitochondrial membrane to continue cardiolipin synthesis. Fourth, magnesium-dependent phosphatidate cytidylyltransferase catalyzes the conversion of PA into CDP-diacylglycerol. Fifth, CDP-diacylglycerol--glycerol-3-phosphate 3-phosphatidyltransferase synthesizes phosphatidylglycerophosphate (PGP). Sixth, phosphatidylglycerophosphatase and protein-tyrosine phosphatase dephosphorylates PGP to form phosphatidylglycerol (PG). Last, cardiolipin synthase catalyzes the synthesis of cardiolipin by transferring a phosphatidyl group from a second CDP-diacylglycerol to PG. It requires a divalent metal cation cofactor.

References:
PMID 16678169, PMID 21173190, PMID 22409430, PMID 18238778, PMID 16460752, PMID 24549054, PMID 7772607, PMID 14702039, PMID 17974005